A KEGG organism pathway
Organism: Vreelandella neptunia MSP3 (Prokaryotes > Bacteria > other Gammaproteobacteria > Vreelandella)
Projected from a reference pathway through KEGG orthologs, so not all of it need apply to this organism.
Only part of this genome's gene assignments is listed here.

## Reaction sequence 1 (genes listed for only part of it)
1. alpha-D-Glucose => alpha-D-Glucose 6-phosphate. ATP + alpha-D-Glucose <=> ADP + alpha-D-Glucose 6-phosphate (R01786, EC 2.7.1.2). Catalysed by glucokinase: glk (QEN58_11455).
2. alpha-D-Glucose 6-phosphate <=> D-Fructose 6-phosphate (R13199, EC 5.3.1.9). Catalysed by glucose-6-phosphate isomerase: pgi (QEN58_06835), pgi (QEN58_11620).
3. D-Fructose 6-phosphate => D-Fructose 1,6-bisphosphate. ATP + D-Fructose 6-phosphate <=> ADP + D-Fructose 1,6-bisphosphate (R00756, EC 2.7.1.11). Catalysed by ATP-dependent phosphofructokinase / diphosphate-dependent phosphofructokinase: QEN58_08450.
4. D-Fructose 1,6-bisphosphate <=> Glycerone phosphate + D-Glyceraldehyde 3-phosphate (R01068, EC 4.1.2.13). Catalysed by fructose-bisphosphate aldolase, class II: fba (QEN58_01775); fructose-bisphosphate aldolase, class I: QEN58_17210.
5. Glycerone phosphate <=> D-Glyceraldehyde 3-phosphate. D-Glyceraldehyde 3-phosphate <=> Glycerone phosphate (R01015, EC 5.3.1.1). Catalysed by triosephosphate isomerase (TIM): tpiA (QEN58_01545).
6. D-Glyceraldehyde 3-phosphate <=> 3-Phospho-D-glyceroyl phosphate. D-Glyceraldehyde 3-phosphate + Orthophosphate + NAD+ <=> 3-Phospho-D-glyceroyl phosphate + NADH + H+ (R01061, EC 1.2.1.12). Catalysed by glyceraldehyde 3-phosphate dehydrogenase (phosphorylating): gap (QEN58_11585).
7. 3-Phospho-D-glyceroyl phosphate <=> 3-Phospho-D-glycerate. Reaction R01512.
8. 3-Phospho-D-glycerate <=> 2-Phospho-D-glycerate. 2-Phospho-D-glycerate <=> 3-Phospho-D-glycerate (R01518, EC 5.4.2.12). Catalysed by 2,3-bisphosphoglycerate-independent phosphoglycerate mutase: gpmI (QEN58_00160).
9. 2-Phospho-D-glycerate <=> Phosphoenolpyruvate. 2-Phospho-D-glycerate <=> Phosphoenolpyruvate + H2O (R00658, EC 4.2.1.11). Catalysed by enolase 1/2/3: eno (QEN58_03400).
10. Phosphoenolpyruvate => Pyruvate. ATP + Pyruvate <=> ADP + Phosphoenolpyruvate (R00200, EC 2.7.1.40). Catalysed by pyruvate kinase: pyk (QEN58_11590), pyk (QEN58_14980).

## Reaction sequence 2
1. Pyruvate + Thiamin diphosphate => 2-(alpha-Hydroxyethyl)thiamine diphosphate. Pyruvate + Thiamin diphosphate <=> 2-(alpha-Hydroxyethyl)thiamine diphosphate + CO2 (R00014, EC 1.2.4.1). Catalysed by pyruvate dehydrogenase E1 component: aceE (QEN58_15340).
2. 2-(alpha-Hydroxyethyl)thiamine diphosphate + Enzyme N6-(lipoyl)lysine <=> [Dihydrolipoyllysine-residue acetyltransferase] S-acetyldihydrolipoyllysine + Thiamin diphosphate (R03270, EC 1.2.4.1). Catalysed by pyruvate dehydrogenase E1 component: aceE.
3. [Dihydrolipoyllysine-residue acetyltransferase] S-acetyldihydrolipoyllysine <=> Acetyl-CoA + Enzyme N6-(dihydrolipoyl)lysine. Acetyl-CoA + Enzyme N6-(dihydrolipoyl)lysine <=> CoA + [Dihydrolipoyllysine-residue acetyltransferase] S-acetyldihydrolipoyllysine (R02569, EC 2.3.1.12). Catalysed by pyruvate dehydrogenase E2 component (dihydrolipoyllysine-residue acetyltransferase): aceF (QEN58_15335).
  Alternative to steps 1-3: Pyruvate => Acetyl-CoA. Pyruvate + CoA + NAD+ <=> Acetyl-CoA + CO2 + NADH + H+ (R00209, EC 1.2.1.104). Catalysed by pyruvate dehydrogenase E1 component: aceE; dihydrolipoyl dehydrogenase: lpdA (QEN58_05475); pyruvate dehydrogenase E2 component (dihydrolipoyllysine-residue acetyltransferase): aceF.
4. Enzyme N6-(dihydrolipoyl)lysine <=> Enzyme N6-(lipoyl)lysine. Enzyme N6-(dihydrolipoyl)lysine + NAD+ <=> Enzyme N6-(lipoyl)lysine + NADH + H+ (R07618, EC 1.8.1.4). Catalysed by dihydrolipoyl dehydrogenase: lpdA.

## Further reactions
  Oxaloacetate => Phosphoenolpyruvate. ATP + Oxaloacetate <=> ADP + Phosphoenolpyruvate + CO2 (R00341, EC 4.1.1.49). Catalysed by phosphoenolpyruvate carboxykinase (ATP): QEN58_06310.
  alpha-D-Glucose <=> beta-D-Glucose (R01602, EC 5.1.3.3). Catalysed by aldose 1-epimerase: QEN58_16580.
  beta-D-Glucose => beta-D-Glucose 6-phosphate. ATP + beta-D-Glucose <=> ADP + beta-D-Glucose 6-phosphate (R01600, EC 2.7.1.2). Catalysed by glucokinase: glk.
  alpha-D-Glucose 6-phosphate <=> beta-D-Glucose 6-phosphate (R02739, EC 5.3.1.9). Catalysed by glucose-6-phosphate isomerase: pgi.
  alpha-D-Glucose 6-phosphate <=> beta-D-Fructose 6-phosphate (R02740, EC 5.3.1.9). Catalysed by glucose-6-phosphate isomerase: pgi.
  D-Fructose 6-phosphate <=> D-Fructose 1,6-bisphosphate. Diphosphate + D-Fructose 6-phosphate <=> Orthophosphate + D-Fructose 1,6-bisphosphate (R00764, EC 2.7.1.90). Catalysed by ATP-dependent phosphofructokinase / diphosphate-dependent phosphofructokinase: QEN58_08450.
  Pyruvate <=> Phosphoenolpyruvate. ATP + Pyruvate + H2O <=> AMP + Phosphoenolpyruvate + Orthophosphate (R00199, EC 2.7.9.2). Catalysed by pyruvate, water dikinase: ppsA (QEN58_10445).
  Acetate => Acetyl-CoA. ATP + Acetate + CoA <=> AMP + Diphosphate + Acetyl-CoA (R00235, EC 6.2.1.1). Catalysed by acetyl-CoA synthetase: QEN58_11945, acs (QEN58_15300).
  Acetaldehyde <=> Acetate. Acetaldehyde + NAD+ + H2O <=> Acetate + NADH + H+ (R00710, EC 1.2.1.3). Catalysed by aldehyde dehydrogenase (NAD+): QEN58_18990; alcohol / (R,R)-butanediol / aldehyde dehydrogenase: QEN58_04770.
  Acetaldehyde <=> Acetate. Acetaldehyde + NADP+ + H2O <=> Acetate + NADPH + H+ (R00711, EC 1.2.1.-). Catalysed by aldehyde dehydrogenase: QEN58_14885.
  Ethanol <=> Acetaldehyde. Ethanol + NADP+ <=> Acetaldehyde + NADPH + H+ (R00746, EC 1.1.1.2). Catalysed by alcohol dehydrogenase (NADP+): QEN58_13470.
  Ethanol <=> Acetaldehyde. Ethanol + NAD+ <=> Acetaldehyde + NADH + H+ (R00754, EC 1.1.1.1). Catalysed by alcohol dehydrogenase: QEN58_19090; S-(hydroxymethyl)glutathione dehydrogenase / alcohol dehydrogenase: QEN58_14425; alcohol dehydrogenase, propanol-preferring: QEN58_08260, adhP (QEN58_14880); alcohol / (R,R)-butanediol / aldehyde dehydrogenase: QEN58_04770.
  D-Glucose 1-phosphate <=> alpha-D-Glucose 6-phosphate (R00959, EC 5.4.2.2). Catalysed by phosphoglucomutase: pgm (QEN58_06450); phosphomannomutase / phosphoglucomutase: QEN58_02325.

The pathway described above: Glycolysis / Gluconeogenesis - Vreelandella neptunia MSP3
KEGG pathway half00010
Class: Metabolism > Carbohydrate metabolism

## Modules complete in this genome
  Glycolysis, core module involving three-carbon compounds (M00002)
  Glycolysis (Embden-Meyerhof pathway), glucose => pyruvate (M00001)
  Pyruvate oxidation, pyruvate => acetyl-CoA (M00307)
